2508949.3 (emmamglass/ProbioticsAndWomensHealth): Fatty acid biosynthesis
Organism: Candidatus Borkfalkia ceftriaxoniphila
35 reactions and 17 genes.
The model file names no subsystems; reactions are grouped by the subsystem or pathway that their identifiers have in BiGG, VMH, KEGG or MetaCyc, so a group may be only a fragment of its pathway.
Gene identifiers with a prefix, such as rch:RUM_11460, appear to be sequence matches in KEGG and can belong to other species.

1. Acyl-Coenzyme A Ligase (rxn37337_c), EC 6.2.1.3
   Palmitate + ATP + CoA => Palmitoyl-CoA + PPi + AMP + H+  (cytosol)
   Genes: rch:RUM_11460 or fhw:RN87_07570 or bha:BH2006 or tki:TKV_c09480 or llk:LLKF_1293

2. ACCOACr (rxn38011_c), EC 6.4.1.2
   H2CO3 + ATP + Acetyl-CoA => Malonyl-CoA + ADP + Phosphate + H+  (cytosol)
   Genes: rbp:B6259_05555 or rbp:B6259_05545 or awo:Awo_c19120 or ruk:A4V00_08770

3. FabD (rxn30156_c), EC 2.3.1.39, 2.3.1.85, 2.3.1.86
   H+ + Malonyl-CoA + ACP <=> CoA + Malonyl-acyl-carrierprotein-  (cytosol)
   Genes: ruj:E5Z56_07375

4. 3-oxo-hexanoyl-[acyl-carrier protein] synthase (rxn38482_c), EC 2.3.1.179, 2.3.1.180, 2.3.1.41
   Butyryl-ACP + Malonyl-acyl-carrierprotein- <=> 3-Oxohexanoyl-[acp] + ACP + CO2  (cytosol)
   Genes: capr:EQM14_05955

5. 3-Hydroxyhexanoyl-[Acyl-Carrier Protein] Reductase (rxn38484_c), EC 1.1.1.100, 2.3.1.85, 2.3.1.86
   D-3-Hydroxyhexanoyl-[acp] + NADP <=> NADPH + 3-Oxohexanoyl-[acp]  (cytosol)
   Genes: ruj:E5Z56_05920 or bpro:PMF13cell1_04756 or dtu:Dtur_0425

6. 3-oxoacyl-[acyl-carrier-protein] synthase (rxn31276_c), EC 2.3.1.179, 2.3.1.180, 2.3.1.41
   Myristoyl-ACP + Malonyl-acyl-carrierprotein- <=> 3-oxohexadecanoyl-acp + CO2 + ACP  (cytosol)
   Genes: capr:EQM14_05955

7. (3R)-3-Hydroxypalmitoyl-[acyl-carrier-protein]:NADP+ oxidoreductase (rxn31257_c), EC 1.1.1.100, 2.3.1.85, 2.3.1.86
   R-3-hydroxypalmitoyl-acyl-carrierprotein- + NADP + 2 H+ <=> NADPH + 3-oxohexadecanoyl-acp  (cytosol)
   Genes: ruj:E5Z56_05920 or bpro:PMF13cell1_04756 or dtu:Dtur_0425

8. 3-oxo-decanoyl-[acyl-carrier protein] synthase (rxn38486_c), EC 2.3.1.179, 2.3.1.180, 2.3.1.41
   Octanoyl-ACP + Malonyl-acyl-carrierprotein- <=> 3-oxodecanoyl-acp + CO2 + ACP  (cytosol)
   Genes: capr:EQM14_05955

9. (3R)-3-Hydroxydecanoyl-[acyl-carrier-protein]:NADP+ oxidoreductase (rxn31255_c), EC 1.1.1.100, 2.3.1.85, 2.3.1.86
   (R)-3-Hydroxydecanoyl-[acyl-carrier protein] + NADP <=> NADPH + H+ + 3-oxodecanoyl-acp  (cytosol)
   Genes: ruj:E5Z56_05920 or bpro:PMF13cell1_04756 or dtu:Dtur_0425

10. Beta-Ketoacyl-Acp Synthetase (rxn38490_c), EC 2.3.1.179, 2.3.1.180, 2.3.1.41
   Dodecanoyl-ACP + Malonyl-acyl-carrierprotein- <=> 3-oxotetradecanoyl-acp + CO2 + ACP  (cytosol)
   Genes: capr:EQM14_05955

11. 3-Oxo-Meristoyl-[Acyl-Carrier Protein] Reductase (rxn38492_c), EC 1.1.1.100, 2.3.1.85, 2.3.1.86
   HMA + NADP <=> NADPH + 3-oxotetradecanoyl-acp  (cytosol)
   Genes: ruj:E5Z56_05920 or bpro:PMF13cell1_04756 or dtu:Dtur_0425

12. 3-oxo-octanoyl-[acyl-carrier protein] synthase (rxn38485_c), EC 2.3.1.179, 2.3.1.180, 2.3.1.41
   Hexanoyl-ACP + H+ + Malonyl-acyl-carrierprotein- <=> 3-oxooctanoyl-acp + CO2 + ACP  (cytosol)
   Genes: capr:EQM14_05955

13. (3R)-3-Hydroxyoctanoyl-[acyl-carrier-protein]:NADP+ oxidoreductase (rxn31256_c), EC 1.1.1.100, 2.3.1.85, 2.3.1.86
   (R)-3-Hydroxyoctanoyl-[acyl-carrier protein] + NADP <=> NADPH + H+ + 3-oxooctanoyl-acp  (cytosol)
   Genes: ruj:E5Z56_05920 or bpro:PMF13cell1_04756 or dtu:Dtur_0425

14. Acetoacetyl-[Acyl-Carrier Protein] Synthase (rxn37965_c), EC 2.3.1.179, 2.3.1.180, 2.3.1.41
   Acetyl-ACP + Malonyl-acyl-carrierprotein- <=> Acetoacetyl-ACP + CO2 + ACP  (cytosol)
   Genes: capr:EQM14_05955

15. (3R)-3-Hydroxybutanoyl-[acyl-carrier protein]:NADP+ oxidoreductase (rxn31254_c), EC 1.1.1.100, 2.3.1.85, 2.3.1.86
   (R)-3-Hydroxybutanoyl-[acyl-carrier protein] + NADP <=> NADPH + Acetoacetyl-ACP  (cytosol)
   Genes: ruj:E5Z56_05920 or bpro:PMF13cell1_04756 or dtu:Dtur_0425

16. 3-oxo-dodecanoyl-[acyl-carrier protein] synthase (rxn38487_c), EC 2.3.1.179, 2.3.1.180, 2.3.1.41
   Decanoyl-ACP + Malonyl-acyl-carrierprotein- <=> 3-oxododecanoyl-acp + CO2 + ACP  (cytosol)
   Genes: capr:EQM14_05955

17. 3-Oxo-Dodecanoyl-[Acyl-Carrier Protein] Reductase (rxn38489_c), EC 1.1.1.100, 2.3.1.85, 2.3.1.86
   D-3-Hydroxydodecanoyl-[acp] + NADP <=> NADPH + 3-oxododecanoyl-acp  (cytosol)
   Genes: ruj:E5Z56_05920 or bpro:PMF13cell1_04756 or dtu:Dtur_0425

18. 3-Oxoacyl-[Acyl-Carrier-Protein] Synthase Homolog (rxn30096_c), EC 2.3.1.-, 2.3.1.179, 2.3.1.41
   hexadecanoyl-acp + H+ + Malonyl-acyl-carrierprotein- <=> 3-Oxostearoyl-[acp] + CO2 + ACP  (cytosol)
   Genes: capr:EQM14_05955

19. Fatty-Acyl-Acp Hydrolase (N-C8:0) (rxn34727_c), EC 3.1.2.-, 3.1.2.14
   H2O + Octanoyl-ACP <=> octanoate + H+ + ACP  (cytosol)
   Genes: css:Cst_c09810

20. Fatty-Acyl-Acp Hydrolase (N-C10:0) (rxn34719_c), EC 3.1.2.-, 3.1.2.14
   H2O + Decanoyl-ACP <=> Decanoate + H+ + ACP  (cytosol)
   Genes: css:Cst_c09810

21. 3.1.2.21-RXN (rxn37968_c), EC 3.1.2.14
   H2O + Dodecanoyl-ACP <=> ddca + H+ + ACP  (cytosol)
   Genes: css:Cst_c09810

22. 2enoyl-acp reductase (c4:0) (rxn31253_c), EC 1.3.1.9, 2.3.1.86
   NAD + Butyryl-ACP <=> But-2-enoyl-[acyl-carrier protein] + NADH + 2 H+  (cytosol)
   Genes: olo:ADJ70_07920

23. Crotonoyl-[Acyl-Carrier-Protein] Hydratase (rxn31321_c), EC 4.2.1.58
   (R)-3-Hydroxybutanoyl-[acyl-carrier protein] <=> H2O + But-2-enoyl-[acyl-carrier protein]  (cytosol)
   Genes: ruk:A4V00_08755

24. C-acyltransferase(decarboxylating, oxoacyl- and enoyl-reducing) (rxn31275_c), EC 1.3.1.9, 2.3.1.86
   NAD + Myristoyl-ACP <=> (2E)-Tetradecenoyl-[acp] + NADH + 2 H+  (cytosol)
   Genes: olo:ADJ70_07920

25. Fatty-Acid Synthase (rxn31326_c), EC 2.3.1.85, 2.3.1.86, 4.2.1.59
   HMA <=> H2O + (2E)-Tetradecenoyl-[acp]  (cytosol)
   Genes: ruk:A4V00_08755

26. Trans Dodec-2-Enoyl-[Acp] Reductase (rxn25749_c), EC 1.3.1.9, 2.3.1.86
   NAD + Dodecanoyl-ACP <=> (2E)-Dodecenoyl-[acp] + NADH + 2 H+  (cytosol)
   Genes: olo:ADJ70_07920

27. Fatty-Acid Synthase (rxn31325_c), EC 2.3.1.85, 2.3.1.86, 4.2.1.58
   D-3-Hydroxydodecanoyl-[acp] <=> H2O + (2E)-Dodecenoyl-[acp]  (cytosol)
   Genes: ruk:A4V00_08755

28. 2enoyl-acp reductase (c16:0) (rxn31277_c), EC 1.3.1.9, 2.3.1.86
   NAD + hexadecanoyl-acp <=> (2E)-Hexadecenoyl-[acp] + NADH + H+  (cytosol)
   Genes: olo:ADJ70_07920

29. Fatty-Acid Synthase (rxn31327_c), EC 2.3.1.85, 2.3.1.86, 4.2.1.61
   2 H+ + R-3-hydroxypalmitoyl-acyl-carrierprotein- <=> H2O + (2E)-Hexadecenoyl-[acp]  (cytosol)
   Genes: ruk:A4V00_08755

30. Trans Oct-2-Enoyl-[Acp] Reductase (rxn25746_c), EC 1.3.1.9, 2.3.1.86
   NAD + Octanoyl-ACP <=> (2E)-Octenoyl-[acp] + NADH + H+  (cytosol)
   Genes: olo:ADJ70_07920

31. Fatty-Acid Synthase (rxn31323_c), EC 2.3.1.85, 2.3.1.86, 4.2.1.58
   (R)-3-Hydroxyoctanoyl-[acyl-carrier protein] <=> H2O + (2E)-Octenoyl-[acp]  (cytosol)
   Genes: ruk:A4V00_08755

32. 2enoyl-acp reductase (c10:0) (rxn31272_c), EC 1.3.1.9, 2.3.1.86
   NAD + Decanoyl-ACP <=> (2E)-Decenoyl-[acp] + NADH + 2 H+  (cytosol)
   Genes: olo:ADJ70_07920

33. Fatty-Acid Synthase (rxn31324_c), EC 2.3.1.85, 2.3.1.86, 4.2.1.58
   (R)-3-Hydroxydecanoyl-[acyl-carrier protein] <=> H2O + H+ + (2E)-Decenoyl-[acp]  (cytosol)
   Genes: ruk:A4V00_08755

34. Trans Hex-2-Enoyl-[Acp]-Reductase (rxn25745_c), EC 1.3.1.9, 2.3.1.86
   NAD + Hexanoyl-ACP <=> (2E)-Hexenoyl-[acp] + NADH + H+  (cytosol)
   Genes: olo:ADJ70_07920

35. Fatty-Acid Synthase (rxn31322_c), EC 2.3.1.85, 2.3.1.86, 4.2.1.58
   D-3-Hydroxyhexanoyl-[acp] <=> H2O + (2E)-Hexenoyl-[acp]  (cytosol)
   Genes: ruk:A4V00_08755